Lactobacillus casei DSM 20011 = JCM 1134 (Tjmoutinho/Lactobacillus): Reactions with no subsystem (part 1 of 2)
Organism: Lacticaseibacillus casei DSM 20011 = JCM 1134 = ATCC 393
291 reactions and 208 genes.

1. N-Acyl-L-aspartate amidohydrolase, EC 3.5.1.15
   H2O + N-Acyl-L-aspartate ⇌ L-Aspartate + Carboxylic acid  (cytosol)
   Genes: 1423732_._4_._peg_._2555

2. aminopeptidase, EC 3.4.13.18
   H2O + gly-asp-L ⇌ Glycine + L-Aspartate  (cytosol)
   Genes: 1423732_._4_._peg_._1299 or 1423732_._4_._peg_._943

3. Gly-Phe aminopeptidase, EC 3.4.11.2
   H2O + Gly-Phe ⇌ Glycine + L-Phenylalanine  (cytosol)
   Genes: 1423732_._4_._peg_._1299 or 1423732_._4_._peg_._943

4. aminopeptidase, EC 3.4.13.18
   H2O + L-alanylglycine ⇌ Glycine + L-Alanine  (cytosol)
   Genes: 1423732_._4_._peg_._1299 or 1423732_._4_._peg_._943

5. Gly-Try aminopeptidase, EC 3.4.11.2
   H2O + Gly-Tyr ⇌ Glycine + L-Tyrosine  (cytosol)
   Genes: 1423732_._4_._peg_._1299 or 1423732_._4_._peg_._943

6. aminopeptidase, EC 3.4.13.18
   H2O + Gly-Gln ⇌ Glycine + L-Glutamine  (cytosol)
   Genes: 1423732_._4_._peg_._1299 or 1423732_._4_._peg_._943

7. Gly-Cys aminopeptidase, EC 3.4.11.2
   H2O + Gly-Cys ⇌ Glycine + L-Cysteine  (cytosol)
   Genes: 1423732_._4_._peg_._1299 or 1423732_._4_._peg_._943

8. methionyl aminopeptidase
   H2O + gly-glu-L ⇌ L-Glutamate + Glycine  (cytosol)
   Genes: 1423732_._4_._peg_._1299 or 1423732_._4_._peg_._943

9. 10-Formyltetrahydrofolate:L-glutamate ligase (ADP-forming), EC 6.3.2.12, 6.3.2.17
   ATP + L-Glutamate + 10-Formyltetrahydrofolate → ADP + Phosphate + H+ + 10-Formyl-THF-L-glutamate  (cytosol)
   Genes: 1423732_._4_._peg_._413 and 1423732_._4_._peg_._413

10. methionyl aminopeptidase
   H2O + ala-L-glu-L ⇌ L-Glutamate + L-Alanine  (cytosol)
   Genes: 1423732_._4_._peg_._1299 or 1423732_._4_._peg_._943

11. 4-Hydroxy-L-glutamate:2-oxoglutarate aminotransferase, EC 2.6.1.23
   2-Oxoglutarate + 4-Hydroxy-L-glutamate ⇌ L-Glutamate + 4-Hydroxy-2-oxoglutarate  (cytosol)
   Genes: 1423732_._4_._peg_._26

12. ATP:L-glutamate 1-phosphotransferase, EC 2.7.2.13
   ATP + L-Glutamate + H+ ⇌ ADP + L-Glutamyl 1-phosphate  (cytosol)
   Genes: 1423732_._4_._peg_._233

13. GramPositiveBiomass auto biomass
   41.2914 ATP + 0.00793966 NAD + 0.00793966 NADP + 0.00793966 CoA + 0.00793966 FAD + 0.00793966 Pyridoxal phosphate + 0.00793966 S-Adenosyl-L-methionine + 0.261005 L-Glutamate + 0.00793966 Heme + 0.00793966 Mn2+ + 0.409331 Glycine + 0.00793966 Zn2+ + 0.267561 L-Alanine + 0.0424026 GTP + 0.323695 L-Lysine + 0.148326 L-Aspartate + 0.00793966 GSH + 0.00793966 Sulfate + 0.193398 L-Arginine + 0.0261242 CTP + 0.261005 L-Glutamine + 0.216753 L-Serine + 0.00793966 TPP + 0.00793966 Cu2+ + 0.113498 L-Methionine + 0.0282247 UTP + 0.00793966 Ca2+ + 0.0544956 L-Tryptophan + 0.176189 L-Phenylalanine + 41.257 H+ + 0.11104 L-Tyrosine + 0.056954 L-Cysteine + 0.00793966 Tetrahydrofolate + 0.00793966 Cl- + 0.34746 L-Leucine + 0.0144074 dATP + 0.00793966 Putrescine + 0.0819482 L-Histidine + 0.161028 L-Proline + 0.148326 L-Asparagine + 0.00793966 Co2+ + 0.307716 L-Valine + 0.186842 L-Threonine + 0.00793966 Calomide + 0.00793966 10-Formyltetrahydrofolate + 0.00793966 K+ + 0.00793966 Riboflavin + 0.012467 dGTP + 0.00793966 Mg + 0.00793966 Spermidine + 0.270429 L-Isoleucine + 0.00793966 5-Methyltetrahydrofolate + 0.012467 dCTP + 0.0144074 TTP + 0.00793966 Siroheme + 0.00180606 Bactoprenyl diphosphate + 0.00793966 Fe2+ + 0.00793966 fe3 + 0.00180606 tcam + 0.00793966 ACP + 0.00793966 2-Demethylmenaquinone 8 + 0.00793966 Menaquinone 8 + 0.00858713 phosphatidylethanolamine dioctadecanoyl + 0.00858713 Phosphatidylglycerol dioctadecanoyl + 0.00793966 Ubiquinone-8 + 0.00180606 Peptidoglycan polymer (n subunits) + 0.00180606 glycerol teichoic acid (n=45), linked, unsubstituted + 0.00180606 glycerol teichoic acid (n=45), linked, D-ala substituted + 0.00180606 glycerol teichoic acid (n=45), linked, glucose substituted + 0.00858713 Diisoheptadecanoylphosphatidylethanolamine + 0.00858713 Dianteisoheptadecanoylphosphatidylethanolamine + 0.00858713 Diisoheptadecanoylphosphatidylglycerol + 0.00858713 Dianteisoheptadecanoylphosphatidylglycerol + 0.00180606 Stearoyllipoteichoic acid (n=24), linked, unsubstituted + 0.00180606 Isoheptadecanoyllipoteichoic acid (n=24), linked, unsubstituted + 0.00180606 Anteisoheptadecanoyllipoteichoic acid (n=24), linked, unsubstituted + 0.00180606 Stearoyllipoteichoic acid (n=24), linked, glucose substituted + 0.00180606 Isoheptadecanoyllipoteichoic acid (n=24), linked, glucose substituted + 0.00180606 Anteisoheptadecanoyllipoteichoic acid (n=24), linked, glucose substituted + 0.00180606 Stearoyllipoteichoic acid (n=24), linked, N-acetyl-D-glucosamine + 0.00180606 Isoheptadecanoyllipoteichoic acid (n=24), linked, N-acetyl-D-glucosamine + 0.00180606 Anteisoheptadecanoyllipoteichoic acid (n=24), linked, N-acetyl-D-glucosamine + 0.00180606 Stearoyllipoteichoic acid (n=24), linked, D-alanine substituted + 0.00180606 Isoheptadecanoyllipoteichoic acid (n=24), linked, D-alanine substituted + 0.00180606 Anteisoheptadecanoyllipoteichoic acid (n=24), linked, D-alanine substituted + 0.00858713 Stearoylcardiolipin (B. subtilis) + 0.00858713 Isoheptadecanoylcardiolipin (B. subtilis) + 0.00858713 Anteisoheptadecanoylcardiolipin (B. subtilis) + Protein biosynthesis + DNA replication + RNA transcription → 45.354 H2O + 41.257 ADP + 41.2491 Phosphate + 0.184895 PPi + 0.00793966 Dimethylbenzimidazole + 0.00793966 Cobinamide + Biomass + 0.00793966 apo-ACP + 0.00722423 Peptidoglycan polymer (n-1 subunits)  (cytosol)

14. Peptidoglycan subunit synthesis
   Undecaprenyl-diphospho-N-acetylmuramoyl--N-acetylglucosamine-L-ala-D-glu-meso-2-6-diaminopimeloyl-D-ala-D-ala + Peptidoglycan polymer (n-1 subunits) ⇌ Bactoprenyl diphosphate + Peptidoglycan polymer (n subunits)  (cytosol)
   Genes: 1423732_._4_._peg_._2344 or 1423732_._4_._peg_._32 or 1423732_._4_._peg_._478

15. Teichoic acid (glucose substituted) export, EC 3.6.3.40
   Prenol-45n teichoic acid-glucose substituted + Peptidoglycan polymer (n-1 subunits) → H+ + Undecaprenylphosphate + glycerol teichoic acid (n=45), linked, glucose substituted  (cytosol)

16. Teichoic acid (unsubstituted) export, EC 3.6.3.40
   Prenol-45n teichoic acid + Peptidoglycan polymer (n-1 subunits) → H+ + Undecaprenylphosphate + glycerol teichoic acid (n=45), linked, unsubstituted  (cytosol)

17. Teichoic acid (D-alanine substituted) export, EC 3.6.3.40
   Prenol-45n teichoic acid-alanine substituted + Peptidoglycan polymer (n-1 subunits) → H+ + Undecaprenylphosphate + glycerol teichoic acid (n=45), linked, D-ala substituted  (cytosol)

18. methionyl aminopeptidase
   H2O + ala-L-Thr-L ⇌ L-Alanine + L-Threonine  (cytosol)
   Genes: 1423732_._4_._peg_._1299 or 1423732_._4_._peg_._943

19. aminopeptidase, EC 3.4.13.18
   H2O + Ala-Gln ⇌ L-Alanine + L-Glutamine  (cytosol)
   Genes: 1423732_._4_._peg_._1299 or 1423732_._4_._peg_._943

20. aminopeptidase, EC 3.4.13.18
   H2O + ala-L-asp-L ⇌ L-Alanine + L-Aspartate  (cytosol)
   Genes: 1423732_._4_._peg_._1299 or 1423732_._4_._peg_._943

21. aminopeptidase, EC 3.4.13.18
   H2O + Ala-His ⇌ L-Alanine + L-Histidine  (cytosol)
   Genes: 1423732_._4_._peg_._1299 or 1423732_._4_._peg_._943

22. methionyl aminopeptidase
   H2O + H+ + met-L-ala-L ⇌ L-Alanine + L-Methionine  (cytosol)
   Genes: 1423732_._4_._peg_._1299 or 1423732_._4_._peg_._943

23. aminopeptidase, EC 3.4.13.18
   H2O + Gly-Met ⇌ Glycine + L-Methionine  (cytosol)
   Genes: 1423732_._4_._peg_._1299 or 1423732_._4_._peg_._943

24. Gly-Leu aminopeptidase, EC 3.4.11.2
   H2O + Gly-Leu ⇌ Glycine + L-Leucine  (cytosol)
   Genes: 1423732_._4_._peg_._1299 or 1423732_._4_._peg_._943

25. Glycodeoxycholate amidohydrolase, EC 3.5.1.24
   H2O + Glycodeoxycholate ⇌ Glycine + Deoxycholate  (cytosol)
   Genes: 1423732_._4_._peg_._1192 or 1423732_._4_._peg_._1264

26. methionyl aminopeptidase
   H2O + gly-asn-L ⇌ Glycine + L-Asparagine  (cytosol)
   Genes: 1423732_._4_._peg_._1299 or 1423732_._4_._peg_._943

27. Taurodeoxycholate amidohydrolase, EC 3.5.1.24
   H2O + Taurodeoxycholate ⇌ Taurine + Deoxycholate  (cytosol)
   Genes: 1423732_._4_._peg_._1192 or 1423732_._4_._peg_._1264

28. N(alpha)-Benzyloxycarbonyl-L-leucine urethanehydrolase, EC 3.5.1.64
   H2O + H+ + N(alpha)-Benzyloxycarbonyl-L-leucine ⇌ CO2 + L-Leucine + Phenylcarbinol  (cytosol)
   Genes: 1423732_._4_._peg_._851

29. L-Histidinol:NAD+ oxidoreductase, EC 1.1.1.23
   H2O + 2 NAD + L-Histidinol ⇌ 2 NADH + 3 H+ + L-Histidine  (cytosol)
   Genes: 1423732_._4_._peg_._81

30. thiazole phosphate synthesis
   ATP + L-Tyrosine + L-Cysteine + 1-deoxy-D-xylulose5-phosphate → H2O + CO2 + PPi + AMP + L-Alanine + 2 H+ + 4-Methyl-5--2-phosphoethyl-thiazole + 4-Hydroxy-benzylalcohol  (cytosol)
   Genes: 1423732_._4_._peg_._374

31. O-Acylcarnitine acylhydrolase, EC 3.1.1.28
   H2O + O-Acylcarnitine ⇌ Carboxylic acid + H+ + Carnitine  (cytosol)
   Genes: 1423732_._4_._peg_._2763

32. Acyl-CoA hydrolase, EC 3.1.2.18, 3.1.2.19, 3.1.2.20
   H2O + Acyl-CoA ⇌ CoA + Carboxylic acid + 2 H+  (cytosol)
   Genes: 1423732_._4_._peg_._1166

33. palmitoyl-lipoteichoic acid synthesis (n=24), linked, glucose substituted, EC 2.4.1.52
   24 UDP-glucose + Palmitoyllipoteichoic acid (n=24), linked, unsubstituted ⇌ 24 UDP + Palmitoyllipoteichoic acid (n=24), linked, glucose substituted  (cytosol)
   Genes: 1423732_._4_._peg_._1106 or 1423732_._4_._peg_._1107

34. FACOAL160(ISO), EC 6.2.1.3
   ATP + CoA + fa6 → PPi + AMP + fa6coa  (cytosol)
   Genes: 1423732_._4_._peg_._572

35. 14-methyl-pentadecanoyl-ACP:[acyl-carrier-protein] transferase, EC 2.3.1.0
   CoA + 2 H+ + 14-methyl-pentadecanoyl-ACP ⇌ fa6coa + ACP  (cytosol)
   Genes: 1423732_._4_._peg_._288

36. [Acyl-carrier-protein] acetyltransferase
   CoA + Myristoyl-ACP ⇌ Myristoyl-CoA + ACP  (cytosol)
   Genes: 1423732_._4_._peg_._288

37. stearyl-ACP:[acyl-carrier-protein] transferase, EC 2.3.1.3
   CoA + H+ + Octodecanoyl-ACP ⇌ strcoa + ACP  (cytosol)
   Genes: 1423732_._4_._peg_._288

38. 13-methyl-tetra-decanoyl-ACP:[acyl-carrier-protein] transferase, EC 2.3.1.0
   CoA + 2 H+ + 13-methyl-tetra-decanoyl-ACP ⇌ fa3coa + ACP  (cytosol)
   Genes: 1423732_._4_._peg_._288

39. 2-methylbutanoyl-CoA:[acyl-carrier-protein] transferase, EC 2.3.1.0
   2-Methylbutyryl-CoA + ACP ⇌ CoA + H+ + 2-methylbutyryl-ACP  (cytosol)
   Genes: 1423732_._4_._peg_._288

40. 4-methyl-3-oxo-hexanoyl-ACP:malonyl-[acyl-carrier-protein] C-acyltransferase (decarboxylating), EC 2.3.1.0
   Malonyl-acyl-carrierprotein- + 2-methylbutyryl-ACP → CO2 + ACP + 4-methyl-3-oxo-hexanoyl-ACP  (cytosol)
   Genes: 1423732_._4_._peg_._286 and 1423732_._4_._peg_._291

41. 2-methylpropionyl-CoA:[acyl-carrier-protein] transferase, EC 2.3.1.0
   Isobutyryl-CoA + ACP ⇌ CoA + H+ + isobutyryl-ACP  (cytosol)
   Genes: 1423732_._4_._peg_._288

42. 2-methylpropionyl-ACP:malonyl-[acyl-carrier-protein] C-acyltransferase (decarboxylating), EC 2.3.1.0
   Malonyl-acyl-carrierprotein- + isobutyryl-ACP → CO2 + ACP + 4-methyl-3-oxo-pentanoyl-ACP  (cytosol)
   Genes: 1423732_._4_._peg_._286 and 1423732_._4_._peg_._291

43. 14-methyl-hexa-decanoyl-ACP:[acyl-carrier-protein] transferase, EC 2.3.1.0
   CoA + 2 H+ + 14-methyl-hexa-decanoyl-ACP ⇌ fa12coa + ACP  (cytosol)
   Genes: 1423732_._4_._peg_._288

44. anteisoheptadecanoyl-glycerol-3-phosphate O-acyltransferase, EC 2.3.1.15
   Glycerol-3-phosphate + fa12coa → CoA + 1-anteisoheptadecanoyl-sn-glycerol 3-phosphate  (cytosol)

45. anteisoheptadecanoyl-1-acylglycerol-3-phosphate O-acyltransferase, EC 2.3.1.51
   fa12coa + 1-anteisoheptadecanoyl-sn-glycerol 3-phosphate → CoA + H+ + 1,2-dianteisoheptadecanoyl-sn-glycerol 3-phosphate  (cytosol)

46. anteisoheptadecanoyl-Diacylglycerol kinase, EC 2.7.1.107
   ATP + 1,2-Dianteisoheptadecanoyl-sn-glycerol ⇌ ADP + 1,2-dianteisoheptadecanoyl-sn-glycerol 3-phosphate  (cytosol)
   Genes: 1423732_._4_._peg_._813

47. anteisoheptadecanoyl-phosphatidate cytidylyltransferase, EC 2.7.7.41
   CTP + 1,2-dianteisoheptadecanoyl-sn-glycerol 3-phosphate ⇌ PPi + H+ + CDP-1,2-dianteisoheptadecanoylglycerol  (cytosol)
   Genes: 1423732_._4_._peg_._879

48. anteisoheptadecanoyl-CDPdiacylglycerol:sn-glycerol-3-phosphate 3-phosphatidyltransferase, EC 2.7.8.5
   Glycerol-3-phosphate + CDP-1,2-dianteisoheptadecanoylglycerol ⇌ CMP + Dianteisoheptadecanoylphosphatidylglycerophosphate  (cytosol)
   Genes: 1423732_._4_._peg_._186

49. anteisoheptadecanoyl-Phosphatidylglycerophosphate phosphohydrolase, EC 3.1.3.27
   H2O + Dianteisoheptadecanoylphosphatidylglycerophosphate → Phosphate + H+ + Dianteisoheptadecanoylphosphatidylglycerol  (cytosol)

50. anteisoheptadecanoyl-cardiolipin synthase
   2 Dianteisoheptadecanoylphosphatidylglycerol → Glycerol + Anteisoheptadecanoylcardiolipin (B. subtilis)  (cytosol)

51. Glycerophosphodiester phosphodiesterase (Glycerophosphoglycerol), EC 3.1.4.46
   H2O + Glycerophosphoglycerol ⇌ H+ + Glycerol-3-phosphate + Glycerol  (cytosol)
   Genes: 1423732_._4_._peg_._2337 or 1423732_._4_._peg_._2562 or 1423732_._4_._peg_._482

52. isopentadecanoyl-CDPdiacylglycerol:sn-glycerol-3-phosphate 3-phosphatidyltransferase, EC 2.7.8.5
   Glycerol-3-phosphate + CDP-1,2-diisopentadecanoylglycerol ⇌ CMP + Diisopentadecanoylphosphatidylglycerophosphate  (cytosol)
   Genes: 1423732_._4_._peg_._186

53. anteisopentadecanoyl-CDPdiacylglycerol:sn-glycerol-3-phosphate 3-phosphatidyltransferase, EC 2.7.8.5
   Glycerol-3-phosphate + CDP-1,2-dianteisopentadecanoylglycerol ⇌ CMP + Dianteisopentadecanoylphosphatidylglycerophosphate  (cytosol)
   Genes: 1423732_._4_._peg_._186

54. Phosphatidylglycerol synthase (n-C16:0), EC 2.7.8.5
   Glycerol-3-phosphate + CDP-1,2-dihexadecanoylglycerol ⇌ CMP + Phosphatidylglycerophosphate dihexadecanoyl  (cytosol)
   Genes: 1423732_._4_._peg_._186

55. Phosphatidylglycerol synthase (n-C18:1), EC 2.7.8.5
   Glycerol-3-phosphate + CDP-1,2-dioctadec-11-enoylglycerol ⇌ CMP + Phosphatidylglycerophosphate dioctadec-11-enoyl  (cytosol)
   Genes: 1423732_._4_._peg_._186

56. isohexadecanoyl-CDPdiacylglycerol:sn-glycerol-3-phosphate 3-phosphatidyltransferase, EC 2.7.8.5
   Glycerol-3-phosphate + CDP-1,2-diisohexadecanoylglycerol ⇌ CMP + Diisohexadecanoylphosphatidylglycerophosphate  (cytosol)
   Genes: 1423732_._4_._peg_._186

57. glycerol-3-phosphate dehydrogenase (menaquinone-8), EC 1.1.99.5
   Glycerol-3-phosphate + Menaquinone 8 → Glycerone-phosphate + Menaquinol 8  (cytosol)
   Genes: 1423732_._4_._peg_._1754

58. Phosphatidylglycerol synthase (n-C18:0), EC 2.7.8.5
   Glycerol-3-phosphate + CDP-1,2-dioctadecanoylglycerol ⇌ CMP + Phosphatidylglycerophosphate dioctadecanoyl  (cytosol)
   Genes: 1423732_._4_._peg_._186

59. Phosphatidylglycerol synthase (n-C14:1), EC 2.7.8.5
   Glycerol-3-phosphate + CDP-1,2-ditetradec-7-enoylglycerol ⇌ CMP + Phosphatidylglycerophosphate ditetradec-7-enoyl  (cytosol)
   Genes: 1423732_._4_._peg_._186

60. Phosphatidylglycerol synthase (n-C14:0), EC 2.7.8.5
   Glycerol-3-phosphate + CDP-1,2-ditetradecanoylglycerol ⇌ CMP + Phosphatidylglycerophosphate ditetradecanoyl  (cytosol)
   Genes: 1423732_._4_._peg_._186

61. isoheptadecanoyl-CDPdiacylglycerol:sn-glycerol-3-phosphate 3-phosphatidyltransferase, EC 2.7.8.5
   Glycerol-3-phosphate + CDP-1,2-diisoheptadecanoylglycerol ⇌ CMP + Diisoheptadecanoylphosphatidylglycerophosphate  (cytosol)
   Genes: 1423732_._4_._peg_._186

62. isoheptadecanoyl-Phosphatidylglycerophosphate phosphohydrolase, EC 3.1.3.27
   H2O + Diisoheptadecanoylphosphatidylglycerophosphate → Phosphate + H+ + Diisoheptadecanoylphosphatidylglycerol  (cytosol)

63. isoheptadecanoyl-cardiolipin synthase
   2 Diisoheptadecanoylphosphatidylglycerol → Glycerol + Isoheptadecanoylcardiolipin (B. subtilis)  (cytosol)

64. isotetradecanoyl-CDPdiacylglycerol:sn-glycerol-3-phosphate 3-phosphatidyltransferase, EC 2.7.8.5
   Glycerol-3-phosphate + CDP-1,2-diisotetradecanoylglycerol ⇌ CMP + Diisotetradecanoylphosphatidylglycerophosphate  (cytosol)
   Genes: 1423732_._4_._peg_._186

65. Phosphatidylglycerol synthase (n-C12:0), EC 2.7.8.5
   Glycerol-3-phosphate + CDP-1,2-didodecanoylglycerol ⇌ CMP + Phosphatidylglycerophosphate didodecanoyl  (cytosol)
   Genes: 1423732_._4_._peg_._186

66. Phosphatidylglycerol synthase (n-C16:1), EC 2.7.8.5
   Glycerol-3-phosphate + CDP-1,2-dihexadec-9-enoylglycerol ⇌ CMP + Phosphatidylglycerophosphate dihexadec-9-enoyl  (cytosol)
   Genes: 1423732_._4_._peg_._186

67. Lysophospholipase L2 (2-acylglycerophosphotidate, n-C18:0), EC 3.1.1.5
   2 H+ + Glycerol-3-phosphate + ocdca → H2O + 2-octadecanoyl-sn-glycerol 3-phosphate  (cytosol)

68. Phospholipase A1 (phosphatidate, n-C18:0) (periplasm), EC 3.1.1.32
   H+ + ocdca + 2-octadecanoyl-sn-glycerol 3-phosphate → H2O + 1,2-dioctadecanoyl-sn-glycerol 3-phosphate  (cytosol)

69. CDP-diacylglycerol synthetase (n-C18:0), EC 2.7.7.41
   CTP + 1,2-dioctadecanoyl-sn-glycerol 3-phosphate ⇌ PPi + H+ + CDP-1,2-dioctadecanoylglycerol  (cytosol)
   Genes: 1423732_._4_._peg_._879

70. diacylglycerol kinase (n-C18:0), EC 2.7.1.107
   ATP + 1,2-Diacyl-sn-glycerol dioctadecanoyl ⇌ ADP + 1,2-dioctadecanoyl-sn-glycerol 3-phosphate  (cytosol)
   Genes: 1423732_._4_._peg_._813

71. isoheptadecanoyl-glycerol-3-phosphate O-acyltransferase, EC 2.3.1.15
   Glycerol-3-phosphate + fa11coa → CoA + 1-isoheptadecanoyl-sn-glycerol 3-phosphate  (cytosol)

72. isoheptadecanoyl-1-acylglycerol-3-phosphate O-acyltransferase, EC 2.3.1.51
   fa11coa + 1-isoheptadecanoyl-sn-glycerol 3-phosphate → CoA + H+ + 1,2-diisoheptadecanoyl-sn-glycerol 3-phosphate  (cytosol)

73. isoheptadecanoyl-Diacylglycerol kinase, EC 2.7.1.107
   ATP + 1,2-Diisoheptadecanoyl-sn-glycerol ⇌ ADP + 1,2-diisoheptadecanoyl-sn-glycerol 3-phosphate  (cytosol)
   Genes: 1423732_._4_._peg_._813

74. isoheptadecanoyl-phosphatidate cytidylyltransferase, EC 2.7.7.41
   CTP + 1,2-diisoheptadecanoyl-sn-glycerol 3-phosphate ⇌ PPi + H+ + CDP-1,2-diisoheptadecanoylglycerol  (cytosol)
   Genes: 1423732_._4_._peg_._879

75. isoheptadecanoyl-CDPdiacylglycerol-serine O-phosphatidyltransferase, EC 2.7.8.8
   L-Serine + CDP-1,2-diisoheptadecanoylglycerol → CMP + 2 H+ + Diisoheptadecanoylphosphatidylserine  (cytosol)

76. isoheptadecanoyl-phosphatidylserine decarboxylase, EC 4.1.1.65
   2 H+ + Diisoheptadecanoylphosphatidylserine → CO2 + Diisoheptadecanoylphosphatidylethanolamine  (cytosol)

77. anteisoheptadecanoyl-CDPdiacylglycerol-serine O-phosphatidyltransferase, EC 2.7.8.8
   L-Serine + CDP-1,2-dianteisoheptadecanoylglycerol → CMP + 2 H+ + Dianteisoheptadecanoylphosphatidylserine  (cytosol)

78. anteisoheptadecanoyl-phosphatidylserine decarboxylase, EC 4.1.1.65
   2 H+ + Dianteisoheptadecanoylphosphatidylserine → CO2 + Dianteisoheptadecanoylphosphatidylethanolamine  (cytosol)

79. 12-methyl-tetra-decanoyl-ACP:[acyl-carrier-protein] transferase, EC 2.3.1.0
   CoA + 2 H+ + 12-methyl-tetra-decanoyl-ACP ⇌ fa4coa + ACP  (cytosol)
   Genes: 1423732_._4_._peg_._288

80. 12-methyl-tridecanoyl-ACP:[acyl-carrier-protein] transferase, EC 2.3.1.0
   CoA + 2 H+ + 12-methyl-tridecanoyl-ACP ⇌ fa1coa + ACP  (cytosol)
   Genes: 1423732_._4_._peg_._288

81. 15-methyl-hexa-decanoyl-ACP:[acyl-carrier-protein] transferase, EC 2.3.1.0
   CoA + 2 H+ + 15-methyl-hexa-decanoyl-ACP ⇌ fa11coa + ACP  (cytosol)
   Genes: 1423732_._4_._peg_._288

82. 3-methylbutanoyl-CoA:[acyl-carrier-protein] transferase, EC 2.3.1.0
   Isovaleryl-CoA + ACP ⇌ CoA + H+ + isovaleryl-ACP  (cytosol)
   Genes: 1423732_._4_._peg_._288

83. 3-methylbutanoyl-ACP:malonyl-[acyl-carrier-protein] C-acyltransferase (decarboxylating), EC 2.3.1.0
   Malonyl-acyl-carrierprotein- + isovaleryl-ACP → CO2 + ACP + 5-methyl-3-oxo-hexanoyl-ACP  (cytosol)
   Genes: 1423732_._4_._peg_._286 and 1423732_._4_._peg_._291

84. 5-methyl-3-oxo-hexanoyl-ACP:NADP+ oxidoreductase, EC 1.1.1.0
   NADPH + H+ + 5-methyl-3-oxo-hexanoyl-ACP → NADP + 5-methyl-3-hydroxy-hexanoyl-ACP  (cytosol)

85. 5-methyl-3-hydroxy-hexanoyl-ACP hydro-lyase, EC 4.2.1.0
   5-methyl-3-hydroxy-hexanoyl-ACP → H2O + 5-methyl-trans-hex-2-enoyl-ACP  (cytosol)

86. 5-methyl-trans-hex-2-enoyl-ACP:NADP+ oxidoreductase (A-specific), EC 1.3.1.0
   NADPH + H+ + 5-methyl-trans-hex-2-enoyl-ACP → NADP + 5-methyl-hexanoyl-ACP  (cytosol)

87. 5-methyl-hexanoyl-ACP:malonyl-[acyl-carrier-protein] C-acyltransferase (decarboxylating), EC 2.3.1.0
   Malonyl-acyl-carrierprotein- + 5-methyl-hexanoyl-ACP → CO2 + ACP + 7-methyl-3-oxo-octanoyl-ACP  (cytosol)
   Genes: 1423732_._4_._peg_._286 and 1423732_._4_._peg_._291

88. 7-methyl-3-oxo-octanoyl-ACP:NADP+ oxidoreductase, EC 1.1.1.0
   NADPH + H+ + 7-methyl-3-oxo-octanoyl-ACP → NADP + 7-methyl-3-hydroxy-octanoyl-ACP  (cytosol)

89. 7-methyl-3-hydroxy-octanoyl-ACP hydro-lyase, EC 4.2.1.0
   7-methyl-3-hydroxy-octanoyl-ACP → H2O + 7-methyl-trans-oct-2-enoyl-ACP  (cytosol)

90. 7-methyl-trans-oct-2-enoyl-ACP:NADP+ oxidoreductase (A-specific), EC 1.3.1.0
   NADPH + H+ + 7-methyl-trans-oct-2-enoyl-ACP → NADP + 7-methyl-octanoyl-ACP  (cytosol)

91. 7-methyl-octanoyl-ACP:malonyl-[acyl-carrier-protein] C-acyltransferase (decarboxylating), EC 2.3.1.0
   Malonyl-acyl-carrierprotein- + 7-methyl-octanoyl-ACP → CO2 + ACP + 9-methyl-3-oxo-decanoyl-ACP  (cytosol)
   Genes: 1423732_._4_._peg_._286 and 1423732_._4_._peg_._291

92. 9-methyl-3-oxo-decanoyl-ACP:NADP+ oxidoreductase, EC 1.1.1.0
   NADPH + H+ + 9-methyl-3-oxo-decanoyl-ACP → NADP + 9-methyl-3-hydroxy-decanoyl-ACP  (cytosol)

93. 9-methyl-3-hydroxy-decanoyl-ACP hydro-lyase, EC 4.2.1.0
   9-methyl-3-hydroxy-decanoyl-ACP → H2O + 9-methyl-trans-dec-2-enoyl-ACP  (cytosol)

94. 9-methyl-trans-dec-2-enoyl-ACP:NADP+ oxidoreductase (A-specific), EC 1.3.1.0
   NADPH + H+ + 9-methyl-trans-dec-2-enoyl-ACP → NADP + 9-methyl-decanoyl-ACP  (cytosol)

95. 9-methyl-decanoyl-ACP:malonyl-[acyl-carrier-protein] C-acyltransferase (decarboxylating), EC 2.3.1.0
   Malonyl-acyl-carrierprotein- + 9-methyl-decanoyl-ACP → CO2 + ACP + 11-methyl-3-oxo-dodecanoyl-ACP  (cytosol)
   Genes: 1423732_._4_._peg_._286 and 1423732_._4_._peg_._291

96. 11-methyl-3-oxo-dodecanoyl-ACP:NADP+ oxidoreductase, EC 1.1.1.0
   NADPH + H+ + 11-methyl-3-oxo-dodecanoyl-ACP → NADP + 11-methyl-3-hydroxy-dodecanoyl-ACP  (cytosol)

97. 11-methyl-3-hydroxy-dodecanoyl-ACP hydro-lyase, EC 4.2.1.0
   11-methyl-3-hydroxy-dodecanoyl-ACP → H2O + 11-methyl-trans-dodec-2-enoyl-ACP  (cytosol)

98. 11-methyl-trans-dodec-2-enoyl-ACP:NADP+ oxidoreductase (A-specific), EC 1.3.1.0
   NADPH + H+ + 11-methyl-trans-dodec-2-enoyl-ACP → NADP + 11-methyl-dodecanoyl-ACP  (cytosol)

99. 11-methyl-dodecanoyl-ACP:malonyl-[acyl-carrier-protein] C-acyltransferase (decarboxylating), EC 2.3.1.0
   Malonyl-acyl-carrierprotein- + 11-methyl-dodecanoyl-ACP → CO2 + ACP + 13-methyl-3-oxo-tetra-decanoyl-ACP  (cytosol)
   Genes: 1423732_._4_._peg_._286 and 1423732_._4_._peg_._291

100. 13-methyl-3-oxo-tetra-decanoyl-ACP:NADP+ oxidoreductase, EC 1.1.1.0
   NADPH + H+ + 13-methyl-3-oxo-tetra-decanoyl-ACP → NADP + 13-methyl-3-hydroxy-tetra-decanoyl-ACP  (cytosol)

101. 13-methyl-3-hydroxy-tetra-decanoyl-ACP hydro-lyase, EC 4.2.1.0
   13-methyl-3-hydroxy-tetra-decanoyl-ACP → H2O + 13-methyl-trans-tetra-dec-2-enoyl-ACP  (cytosol)

102. 13-methyl-trans-tetra-dec-2-enoyl-ACP:NADP+ oxidoreductase (A-specific), EC 1.3.1.0
   NADPH + H+ + 13-methyl-trans-tetra-dec-2-enoyl-ACP → NADP + 13-methyl-tetra-decanoyl-ACP  (cytosol)

103. 13-methyl-tetra-decanoyl-ACP:malonyl-[acyl-carrier-protein] C-acyltransferase (decarboxylating), EC 2.3.1.0
   Malonyl-acyl-carrierprotein- + 13-methyl-tetra-decanoyl-ACP → CO2 + ACP + 15-methyl-3-oxo-hexa-decanoyl-ACP  (cytosol)
   Genes: 1423732_._4_._peg_._286 and 1423732_._4_._peg_._291

104. 15-methyl-3-oxo-hexa-decanoyl-ACP:NADP+ oxidoreductase, EC 1.1.1.0
   NADPH + H+ + 15-methyl-3-oxo-hexa-decanoyl-ACP → NADP + 15-methyl-3-hydroxy-hexa-decanoyl-ACP  (cytosol)

105. 15-methyl-3-hydroxy-hexa-decanoyl-ACP hydro-lyase, EC 4.2.1.0
   15-methyl-3-hydroxy-hexa-decanoyl-ACP → H2O + 15-methyl-trans-hexa-dec-2-enoyl-ACP  (cytosol)

106. 15-methyl-trans-hexa-dec-2-enoyl-ACP:NADP+ oxidoreductase (A-specific), EC 1.3.1.0
   NADPH + H+ + 15-methyl-trans-hexa-dec-2-enoyl-ACP → NADP + 15-methyl-hexa-decanoyl-ACP  (cytosol)

107. 4-methyl-3-oxo-hexanoyl-ACP:NADP+ oxidoreductase, EC 1.1.1.0
   NADPH + H+ + 4-methyl-3-oxo-hexanoyl-ACP → NADP + 4-methyl-3-hydroxy-hexanoyl-ACP  (cytosol)

108. 4-methyl-3-hydroxy-hexanoyl-ACP hydro-lyase, EC 4.2.1.0
   4-methyl-3-hydroxy-hexanoyl-ACP → H2O + 4-methyl-trans-hex-2-enoyl-ACP  (cytosol)

109. 4-methyl-trans-hex-2-enoyl-ACP:NADP+ oxidoreductase (A-specific), EC 1.3.1.0
   NADPH + H+ + 4-methyl-trans-hex-2-enoyl-ACP → NADP + 4-methyl-hexanoyl-ACP  (cytosol)

110. 4-methyl-hexanoyl-ACP:malonyl-[acyl-carrier-protein] C-acyltransferase (decarboxylating), EC 2.3.1.0
   Malonyl-acyl-carrierprotein- + 4-methyl-hexanoyl-ACP → CO2 + ACP + 6-methyl-3-oxo-octanoyl-ACP  (cytosol)
   Genes: 1423732_._4_._peg_._286 and 1423732_._4_._peg_._291

111. 6-methyl-3-oxo-octanoyl-ACP:NADP+ oxidoreductase, EC 1.1.1.0
   NADPH + H+ + 6-methyl-3-oxo-octanoyl-ACP → NADP + 6-methyl-3-hydroxy-octanoyl-ACP  (cytosol)

112. 6-methyl-3-hydroxy-octanoyl-ACP hydro-lyase, EC 4.2.1.0
   6-methyl-3-hydroxy-octanoyl-ACP → H2O + 6-methyl-trans-oct-2-enoyl-ACP  (cytosol)

113. 6-methyl-trans-oct-2-enoyl-ACP:NADP+ oxidoreductase (A-specific), EC 1.3.1.0
   NADPH + H+ + 6-methyl-trans-oct-2-enoyl-ACP → NADP + 6-methyl-octanoyl-ACP  (cytosol)

114. 6-methyl-octanoyl-ACP:malonyl-[acyl-carrier-protein] C-acyltransferase (decarboxylating), EC 2.3.1.0
   Malonyl-acyl-carrierprotein- + 6-methyl-octanoyl-ACP → CO2 + ACP + 8-methyl-3-oxo-decanoyl-ACP  (cytosol)
   Genes: 1423732_._4_._peg_._286 and 1423732_._4_._peg_._291

115. 8-methyl-3-oxo-decanoyl-ACP:NADP+ oxidoreductase, EC 1.1.1.0
   NADPH + H+ + 8-methyl-3-oxo-decanoyl-ACP → NADP + 8-methyl-3-hydroxy-decanoyl-ACP  (cytosol)

116. 8-methyl-3-hydroxy-decanoyl-ACP hydro-lyase, EC 4.2.1.0
   8-methyl-3-hydroxy-decanoyl-ACP → H2O + 8-methyl-trans-dec-2-enoyl-ACP  (cytosol)

117. 8-methyl-trans-dec-2-enoyl-ACP:NADP+ oxidoreductase (A-specific), EC 1.3.1.0
   NADPH + H+ + 8-methyl-trans-dec-2-enoyl-ACP → NADP + 8-methyl-decanoyl-ACP  (cytosol)

118. 8-methyl-decanoyl-ACP:malonyl-[acyl-carrier-protein] C-acyltransferase (decarboxylating), EC 2.3.1.0
   Malonyl-acyl-carrierprotein- + 8-methyl-decanoyl-ACP → CO2 + ACP + 10-methyl-3-oxo-dodecanoyl-ACP  (cytosol)
   Genes: 1423732_._4_._peg_._286 and 1423732_._4_._peg_._291

119. 10-methyl-3-oxo-dodecanoyl-ACP:NADP+ oxidoreductase, EC 1.1.1.0
   NADPH + H+ + 10-methyl-3-oxo-dodecanoyl-ACP → NADP + 10-methyl-3-hydroxy-dodecanoyl-ACP  (cytosol)

120. 10-methyl-3-hydroxy-dodecanoyl-ACP hydro-lyase, EC 4.2.1.0
   10-methyl-3-hydroxy-dodecanoyl-ACP → H2O + 10-methyl-trans-dodec-2-enoyl-ACP  (cytosol)

121. 10-methyl-trans-dodec-2-enoyl-ACP:NADP+ oxidoreductase (A-specific), EC 1.3.1.0
   NADPH + H+ + 10-methyl-trans-dodec-2-enoyl-ACP → NADP + 10-methyl-dodecanoyl-ACP  (cytosol)

122. 10-methyl-dodecanoyl-ACP:malonyl-[acyl-carrier-protein] C-acyltransferase (decarboxylating), EC 2.3.1.0
   Malonyl-acyl-carrierprotein- + 10-methyl-dodecanoyl-ACP → CO2 + ACP + 12-methyl-3-oxo-tetra-decanoyl-ACP  (cytosol)
   Genes: 1423732_._4_._peg_._286 and 1423732_._4_._peg_._291

123. 12-methyl-3-oxo-tetra-decanoyl-ACP:NADP+ oxidoreductase, EC 1.1.1.0
   NADPH + H+ + 12-methyl-3-oxo-tetra-decanoyl-ACP → NADP + 12-methyl-3-hydroxy-tetra-decanoyl-ACP  (cytosol)

124. 12-methyl-3-hydroxy-tetra-decanoyl-ACP hydro-lyase, EC 4.2.1.0
   12-methyl-3-hydroxy-tetra-decanoyl-ACP → H2O + 12-methyl-trans-tetra-dec-2-enoyl-ACP  (cytosol)

125. 12-methyl-trans-tetra-dec-2-enoyl-ACP:NADP+ oxidoreductase (A-specific), EC 1.3.1.0
   NADPH + H+ + 12-methyl-trans-tetra-dec-2-enoyl-ACP → NADP + 12-methyl-tetra-decanoyl-ACP  (cytosol)

126. 12-methyl-tetra-decanoyl-ACP:malonyl-[acyl-carrier-protein] C-acyltransferase (decarboxylating), EC 2.3.1.0
   Malonyl-acyl-carrierprotein- + 12-methyl-tetra-decanoyl-ACP → CO2 + ACP + 14-methyl-3-oxo-hexa-decanoyl-ACP  (cytosol)
   Genes: 1423732_._4_._peg_._286 and 1423732_._4_._peg_._291

127. 14-methyl-3-oxo-hexa-decanoyl-ACP:NADP+ oxidoreductase, EC 1.1.1.0
   NADPH + H+ + 14-methyl-3-oxo-hexa-decanoyl-ACP → NADP + 14-methyl-3-hydroxy-hexa-decanoyl-ACP  (cytosol)

128. 14-methyl-3-hydroxy-hexa-decanoyl-ACP hydro-lyase, EC 4.2.1.0
   14-methyl-3-hydroxy-hexa-decanoyl-ACP → H2O + 14-methyl-trans-hexa-dec-2-enoyl-ACP  (cytosol)

129. 14-methyl-trans-hexa-dec-2-enoyl-ACP:NAD+ oxidoreductase (A-specific), EC 1.3.1.0
   NADH + H+ + 14-methyl-trans-hexa-dec-2-enoyl-ACP → NAD + 14-methyl-hexa-decanoyl-ACP  (cytosol)

130. DNA replication
   → DNA replication  (cytosol)
   Genes: (1423732_._4_._peg_._1137 or 1423732_._4_._peg_._2366 or 1423732_._4_._peg_._2652) and (1423732_._4_._peg_._515 or 1423732_._4_._peg_._517) and 1423732_._4_._peg_._107 and 1423732_._4_._peg_._108 and 1423732_._4_._peg_._115 and 1423732_._4_._peg_._135 and 1423732_._4_._peg_._1400 and 1423732_._4_._peg_._1408 and 1423732_._4_._peg_._145 and 1423732_._4_._peg_._146 and 1423732_._4_._peg_._153 and 1423732_._4_._peg_._2227 and 1423732_._4_._peg_._2747 and 1423732_._4_._peg_._519 and 1423732_._4_._peg_._520 and 1423732_._4_._peg_._524 and 1423732_._4_._peg_._525 and 1423732_._4_._peg_._906 and 1423732_._4_._peg_._926

131. ATP:guanidinoethyyl-methyl-phosphate phosphotransferase, EC 2.7.3.7
   ATP + Guanidinoethyl methyl phosphate ⇌ ADP + H+ + N'-Phosphoguanidinoethyl methyl phosphate  (cytosol)
   Genes: 1423732_._4_._peg_._2072

132. ATP:D-ribose-5-phosphate 1-phosphotransferase, EC 2.7.1.18
   ATP + H+ + ribose-5-phosphate ⇌ ADP + Ribose 1,5-bisphosphate  (cytosol)
   Genes: 1423732_._4_._peg_._652

133. isopentadecanoyl-lipoteichoic acid synthesis (n=24), linked, glucose substituted, EC 2.4.1.52
   24 UDP-glucose + Isopentadecanoyllipoteichoic acid (n=24), linked, unsubstituted ⇌ 24 UDP + Isopentadecanoyllipoteichoic acid (n=24), linked, glucose substituted  (cytosol)
   Genes: 1423732_._4_._peg_._1106 or 1423732_._4_._peg_._1107

134. rxn03463, EC 2.4.99.8
   CMP-N-acetylneuraminate + GT1a ⇌ CMP + H+ + GQ1  (cytosol)
   Genes: 1423732_._4_._peg_._936

135. Acylneuraminyl hydrolase, EC 3.2.1.18
   Neu5Ac + GT1b ⇌ H2O + GQ1  (cytosol)
   Genes: 1423732_._4_._peg_._709

136. ATP:nucleoside-phosphate phosphotransferase, EC 2.7.4.4
   ATP + Nucleoside phosphate ⇌ ADP + NDP  (cytosol)
   Genes: 1423732_._4_._peg_._929

137. myristoyl-lipoteichoic acid synthesis (n=24), unlinked, D-alanine substituted
   24 ATP + 24 D-Alanine + Myristoyllipoteichoic acid (n=24), linked, unsubstituted → 24 PPi + 24 AMP + 50 H+ + Myristoyllipoteichoic acid (n=24), linked, D-alanine substituted  (cytosol)
   Genes: 1423732_._4_._peg_._464

138. diacylglycerol kinase (n-C14:1), EC 2.7.1.107
   ATP + 1,2-Diacyl-sn-glycerol ditetradec-7-enoyl ⇌ ADP + 1,2-ditetradec-7-enoyl-sn-glycerol 3-phosphate  (cytosol)
   Genes: 1423732_._4_._peg_._813

139. CDP-diacylglycerol synthetase (n-C14:1), EC 2.7.7.41
   CTP + 1,2-ditetradec-7-enoyl-sn-glycerol 3-phosphate ⇌ PPi + H+ + CDP-1,2-ditetradec-7-enoylglycerol  (cytosol)
   Genes: 1423732_._4_._peg_._879

140. O3-acetyl-L-serine:thiosulfate 2-amino-2-carboxyethyltransferase (reducing, L-cysteine-forming), EC 2.5.1.47, 2.5.1.49
   H2S2O3 + O-Acetyl-L-serine + trdrd → Acetate + H+ + Sulfite + L-Cysteine + trdox  (cytosol)
   Genes: 1423732_._4_._peg_._676

141. citrate oxaloacetate-lyase (forming acetate from the pro-S carboxymethyl group of citrate), EC 4.1.3.6
   Citrate ⇌ Acetate + Oxaloacetate  (cytosol)
   Genes: 1423732_._4_._peg_._1515 or 1423732_._4_._peg_._1514 or 1423732_._4_._peg_._1516

142. rxn02687, EC 1.1.1.379, 1.2.1.-
   NAD + (R)-Mandelate ⇌ NADH + H+ + Benzoylformate  (cytosol)
   Genes: 1423732_._4_._peg_._1925

143. 4-methyl-pentanoyl-ACP:malonyl-[acyl-carrier-protein] C-acyltransferase (decarboxylating), EC 2.3.1.0
   Malonyl-acyl-carrierprotein- + 4-methyl-pentanoyl-ACP → CO2 + ACP + 6-methyl-3-oxo-heptanoyl-ACP  (cytosol)
   Genes: 1423732_._4_._peg_._286 and 1423732_._4_._peg_._291

144. ATP:sedoheptulose 1-phosphotransferase, EC 2.7.1.3
   ATP + Volemulose ⇌ ADP + Sedoheptulose 1-phosphate  (cytosol)
   Genes: 1423732_._4_._peg_._1162